One subsystem of AGORA2 Escherichia coli KTE203, a genome-scale metabolic model of Escherichia coli KTE203, version 2.01: 15 reactions and 23 genes.

1. 4-amino-5-hydroxymethyl-2-methylpyrimidine synthetase
   5-amino-1-(5-phospho-D-ribosyl)imidazole + H2O -> 4-Amino-5-hydroxymethyl-2-methylpyrimidine + glycolaldehyde + 0.5 O2 + phosphate  (cytosol)
   Genes: A15G_RS18105

2. hydroxymethylpyrimidine kinase (ATP), EC 2.7.1.49
   4-Amino-5-hydroxymethyl-2-methylpyrimidine + ATP -> 4-Amino-2-methyl-5-phosphomethylpyrimidine + ADP + H+  (cytosol)
   Genes: A15G_RS06115

3. phosphomethylpyrimidine kinase, EC 2.7.4.7
   4-Amino-2-methyl-5-phosphomethylpyrimidine + ATP -> 2-Methyl-4-amino-5-hydroxymethylpyrimidine diphosphate + ADP  (cytosol)
   Genes: 1181749.3.3383_18.peg

4. thiamine-phosphate diphosphorylase, EC 2.5.1.3
   2-Methyl-4-amino-5-hydroxymethylpyrimidine diphosphate + 4-Methyl-5-(2-phosphoethyl)-thiazole + H+ -> Diphosphate + Thiamin monophosphate  (cytosol)
   Genes: A15G_RS18110

5. Thiamin Phosphatase, EC 3.1.3.1, 3.1.3.100, 3.1.3.2
   H2O + Thiamin monophosphate -> phosphate + Thiamin  (cytosol)
   Genes: WP_001299673.1

6. thiamine kinase, EC 2.7.1.89
   ATP + Thiamin -> ADP + H+ + Thiamin monophosphate  (cytosol)
   Genes: A15G_RS10750 or WP_001116556.1

7. thiamine-phosphate kinase, EC 2.7.4.16
   ATP + Thiamin monophosphate -> ADP + Thiamine diphosphate  (cytosol)
   Genes: A15G_RS14280 or WP_000742089.1

8. Thiamine-phosphate diphosphorylase
   2-Methyl-4-amino-5-hydroxymethylpyrimidine diphosphate + 4-Methyl-5-[2-(phosphonooxy)ethyl]-1,3-thiazole-2-carboxylate + 2 H+ <-> CO2 + Diphosphate + Thiamin monophosphate  (cytosol)
   Genes: 1181749.3.813_5.peg

9. thiaminase, EC 3.5.99.2
   H2O + Thiamin -> 4-Amino-5-hydroxymethyl-2-methylpyrimidine + 4-Methyl-5-(2-hydroxyethyl)-thiazole + H+  (cytosol)
   Genes: WP_001237072.1 or WP_000766900.1 or A15G_RS13010

10. hydroxyethylthiazole kinase, EC 2.7.1.50
   4-Methyl-5-(2-hydroxyethyl)-thiazole + ATP -> 4-Methyl-5-(2-phosphoethyl)-thiazole + ADP + H+  (cytosol)
   Genes: WP_001195588.1 or A15G_RS06110

11. 4-amino-2-methyl-5-phosphomethylpyrimidine synthetase
   5-amino-1-(5-phospho-D-ribosyl)imidazole + H2O + NAD+ -> 4-Amino-2-methyl-5-phosphomethylpyrimidine + 2 Formate + 3 H+ + NADH  (cytosol)

12. 4-amino-2-methyl-5-phosphomethylpyrimidine synthetase
   5-amino-1-(5-phospho-D-ribosyl)imidazole + S-Adenosyl-L-methionine -> 4-Amino-2-methyl-5-phosphomethylpyrimidine + carbon monoxide + 5-Deoxyadenosine + Formate + 2 H+ + L-methionine  (cytosol)
   Genes: 1181749.3.814_16.peg

13. tRNA uracil 4-sulfurtransferase
   Adenylyl-[ThiS protein] + S-sulfanylcysteine-[IscS protein] + NADPH <-> AMP + HS-[IscS protein] + NADP+ + Thiocarboxy-[ThiS protein]  (cytosol)
   Genes: 1181749.3.1638_21.peg

14. Thiazole synthase
   1-deoxy-D-xylulose 5-phosphate + Iminoglycine + Thiocarboxy-[ThiS protein] <-> 2-[(2R,5Z)-2-Carboxy-4-methylthiazol-5(2H)-ylidene]ethyl phosphate + 2 H2O + H+ + [ThiS protein]  (cytosol)
   Genes: 1181749.3.810.peg

15. thiazole phosphate synthesis
   ATP + L-cysteine + 1-deoxy-D-xylulose 5-phosphate + L-tyrosine -> 4-Hydroxy-benzyl alcohol + 4-Methyl-5-(2-phosphoethyl)-thiazole + L-alanine + AMP + CO2 + H2O + H+ + Diphosphate  (cytosol)
   Genes: unknown gene and A15G_RS18115 and unknown gene and (WP_001166230.1 or A15G_RS18120) and WP_000144564.1 and A15G_RS18125

Genes: A15G_RS18105, 1181749.3.814_16.peg, 1181749.3.810.peg, WP_001195588.1, A15G_RS06110, A15G_RS06115, 1181749.3.3383_18.peg, 1181749.3.1638_21.peg, WP_001299673.1, A15G_RS18115, WP_001166230.1, A15G_RS18120, WP_000144564.1, A15G_RS18125, A15G_RS10750, WP_001116556.1, WP_001237072.1, WP_000766900.1, A15G_RS13010, A15G_RS14280, WP_000742089.1, A15G_RS18110, 1181749.3.813_5.peg

Subsystem: Thiamine metabolism